Cardiolipin Biosynthesis CL(18:4(6Z,9Z,12Z,15Z)/14:0/18:2(9Z,12Z)/16:1(9Z)) (SMP0659456)

Organism: Rattus norvegicus
Category: Metabolite Pathway / Metabolic
Propagated by homology from SMP0218923

Summary
Cardiolipin (CL) is an important component of the inner mitochondrial membrane where it constitutes about 20% of the total lipid composition. It is essential for the optimal function of numerous enzymes that are involved in mitochondrial energy metabolism (Wikipedia). Cardiolipin biosynthesis occurs mainly in the mitochondria, but there also exists an alternative synthesis route for CDP-diacylglycerol that takes place in the endoplasmic reticulum. This second route may supplement this pathway. All membrane-localized enzymes are coloured dark green in the image. First, dihydroxyacetone phosphate (or glycerone phosphate) from glycolysis is used by the cytosolic enzyme glycerol-3-phosphate dehydrogenase [NAD(+)] to synthesize sn-glycerol 3-phosphate. Second, the mitochondrial outer membrane enzyme glycerol-3-phosphate acyltransferase esterifies an acyl-group to the sn-1 position of sn-glycerol 3-phosphate to form 1-acyl-sn-glycerol 3-phosphate (lysophosphatidic acid or LPA). Third, the enzyme 1-acyl-sn-glycerol-3-phosphate acyltransferase converts LPA into phosphatidic acid (PA or 1,2-diacyl-sn-glycerol 3-phosphate) by esterifying an acyl-group to the sn-2 position of the glycerol backbone. PA is then transferred to the inner mitochondrial membrane to continue cardiolipin synthesis. Fourth, magnesium-dependent phosphatidate cytidylyltransferase catalyzes the conversion of PA into CDP-diacylglycerol. Fifth, CDP-diacylglycerol--glycerol-3-phosphate 3-phosphatidyltransferase synthesizes phosphatidylglycerophosphate (PGP). Sixth, phosphatidylglycerophosphatase and protein-tyrosine phosphatase dephosphorylates PGP to form phosphatidylglycerol (PG). Last, cardiolipin synthase catalyzes the synthesis of cardiolipin by transferring a phosphatidyl group from a second CDP-diacylglycerol to PG. It requires a divalent metal cation cofactor.

References
PMID 15057822, PMID 22673903, PMID 15489334, PMID 15632090